One subsystem of NausubeliERTm6 (maureencarey/paradigm), a genome-scale metabolic model of an organism or community that the file does not name: 6 reactions and 8 genes.
The model file names no subsystems; reactions are grouped by the subsystem or pathway that their identifiers have in BiGG, VMH, KEGG or MetaCyc, so a group may be only a fragment of its pathway.

1. Thioredoxin reductase (NADPH), EC 1.6.4.5, 1.8.1.9
   H+ + NADPH + Oxidized thioredoxin → NADP+ + Reduced thioredoxin  (cytosol)
   Genes: NESG_01348-t26_1-p1 or NESG_01353-t26_1-p1
   KEGG R02016; MetaNetX MNXR104766

2. Glycerol-3-phosphate dehydrogenase (menaquinone-8)
   Glycerol 3-phosphate + Menaquinone 8 → Dihydroxyacetone phosphate + Menaquinol 8  (cytosol)
   Genes: NESG_01329-t26_1-p1
   Rhea 29225, 29223; MetaNetX MNXR99881

3. Glycerol-3-phosphate dehydrogenase (ubiquinone-8)
   Glycerol 3-phosphate + Ubiquinone-8 → Dihydroxyacetone phosphate + Ubiquinol-8  (cytosol)
   Genes: NESG_01329-t26_1-p1
   Rhea 28752, 28751; MetaNetX MNXR99880

4. Calcium transport via ABC system, EC 3.6.3.8
   ATP [cytosol] + Calcium [extracellular space] + H2O [cytosol] → ADP [cytosol] + Calcium [cytosol] + H+ [cytosol] + Phosphate [cytosol]
   Genes: NESG_00776-t26_1-p1 or NESG_01614-t26_1-p1
   Rhea 18106, 18108; MetaNetX MNXR96434

5. Glycerol-3-phosphate dehydrogenase (demethylmenaquinone-8), EC 1.1.99.5
   2-Demethylmenaquinone 8 + Glycerol 3-phosphate → 2-Demethylmenaquinol 8 + Dihydroxyacetone phosphate  (cytosol)
   Genes: NESG_01329-t26_1-p1
   MetaNetX MNXR99882

6. ATP synthase (four protons for one ATP), EC 3.6.3.14
   ADP [cytosol] + 4 H+ [extracellular space] + Phosphate [cytosol] → ATP [cytosol] + H2O [cytosol] + 3 H+ [cytosol]
   Genes: (NESG_00305-t26_1-p1 and NESG_01362-t26_1-p1 and NESG_01957-t26_1-p1) or (NESG_01362-t26_1-p1 and NESG_01957-t26_1-p1) or NESG_00305-t26_1-p1 or NESG_01362-t26_1-p1
   MetaNetX MNXR96136

Subsystem: Oxidative Phosphorylation